One subsystem of YL31 (AGStecher/OMM12-Resource), a genome-scale metabolic model of Flavonifractor plautii: 5 reactions and 3 genes.

reaction | equation | compartment | EC | gene rule | PMID
L-Tryptophan:2-oxoglutarate aminotransferase | 2-Oxoglutarate + L-Tryptophan ⇌ L-Glutamate + Indolepyruvate | cytosol | 2.6.1.1, 2.6.1.57, 2.6.1.27 | QQR05048_1 or QQR07658_1 | -
L-Phenylalanine:2-oxoglutarate aminotransferase | 2-Oxoglutarate + L-Phenylalanine ⇌ L-Glutamate + Phenylpyruvate | cytosol | 2.6.1.1, 2.6.1.57, 2.6.1.27 | QQR05048_1 or QQR07658_1 | -
5-Hydroxy-L-tryptophan:2-oxoglutarate aminotransferase | 2-Oxoglutarate + 5-Hydroxy-L-tryptophan ⇌ L-Glutamate + 5-Hydroxyindolepyruvate | cytosol | 2.6.1.1, 2.6.1.57, 2.6.1.27 | QQR05048_1 or QQR07658_1 | -
phenylpyruvate carboxy-lyase (phenylacetaldehyde-forming) | H+ + Phenylpyruvate → CO2 + alpha-Tolualdehyde | cytosol | 4.1.1.43 | QQR06422_1 | -
3-(indol-3-yl)pyruvate carboxy-lyase [(2-indol-3-yl)acetaldehyde-forming] | H+ + Indolepyruvate → CO2 + Indoleacetaldehyde | cytosol | 4.1.1.43 | QQR06422_1 | -

Genes: QQR05048_1, QQR07658_1, QQR06422_1

Subsystem: L-phenylalanine degradation II (anaerobic)